Reactions with no subsystem in an organism or community that the file does not name
Subsystem of ModelinRefCondition_mgdg160_c (bgoli/cbmpy-dev), a genome-scale metabolic model of an organism or community that the file does not name. It holds 47 reactions.

1. BiomassLipid
   0.13211 Digalactosyl-diacylglycerol(n-C16) + 0.009757 Digalactosyl-diacylglycerol(n-C16_1) + 0.00226 Digalactosyl-diacylglycerol(n-C18_0) + 0.002953 Digalactosyl-diacylglycerol(n-C18_1) + 0.002953 Digalactosyl-diacylglycerol(n-C18_1) + 0.033727 Digalactosyl-diacylglycerol(n-C18_2) + 0.073361 Digalactosyl-diacylglycerol(n-C18_3) + 0.000963 Digalactosyl-diacylglycerol(n-C18_3) + 0.00398 Digalactosyl-diacylglycerol(n-C18_4) + 0.192938 1,2-Diacyl-3-beta-D-galactosyl-sn-glycerol (n-C16) + 0.01123 1,2-Diacyl-3-beta-D-galactosyl-sn-glycerol (n-C16_1) + 0.000497 1,2-Diacyl-3-beta-D-galactosyl-sn-glycerol (n-C18_0) + 0.004602 1,2-Diacyl-3-beta-D-galactosyl-sn-glycerol (n-C18_1) + 0.004602 1,2-Diacyl-3-beta-D-galactosyl-sn-glycerol (n-C18_1) + 0.061434 1,2-Diacyl-3-beta-D-galactosyl-sn-glycerol (n-C18_2) + 0.091587 1,2-Diacyl-3-beta-D-galactosyl-sn-glycerol (n-C18_3) + 0.00046 1,2-Diacyl-3-beta-D-galactosyl-sn-glycerol (n-C18_3) + 0.002761 1,2-Diacyl-3-beta-D-galactosyl-sn-glycerol (n-C18_4) + 0.05087 Phosphatidylglycerol (dihexadecanoyl, n-C16_0) + 0.000867 Phosphatidylglycerol (dihexadec-9-enoyl, n-C16_1) + 0.001744 Phosphatidylglycerol (dioctadecanoyl, n-C18_0) + 0.003246 Phosphatidylglycerol (dioctadec-9-enoyl, n-C18_1) + 0.003246 Phosphatidylglycerol (dioctadec-enoyl, n-C18_1) + 0.032967 Phosphatidylglycerol (dioctadec-9-12-dienoyl, n-C18_2) + 6e-06 Phosphatidylglycerol (dioctadec-6-9-12-trienoyl, n-C18_3) + 0.008236 Phosphatidylglycerol (dioctadec-9-12-15-trienoyl, n-C18_3) + 6e-06 Phosphatidylglycerol (dioctadec-6-9-12-15-tetraenoyl, n-C18_4) + 0.151958 Sulfoquinovosyldiacylglycerol (n-C16_0) + 0.017555 Sulfoquinovosyldiacylglycerol (n-C16_1) + 0.003336 Sulfoquinovosyldiacylglycerol (n-C18_0) + 0.01952 Sulfoquinovosyldiacylglycerol (n-C18_1) + 0.01952 Sulfoquinovosyldiacylglycerol (n-C18_1) + 0.051887 Sulfoquinovosyldiacylglycerol (n-C18_2) + 0.001606 Sulfoquinovosyldiacylglycerol (n-C18_3) + 0.002224 Sulfoquinovosyldiacylglycerol (n-C18_3) + 6e-06 Sulfoquinovosyldiacylglycerol (n-C18_4) → Biomass Lipid  (cytosol)

2. BiomassMixo
   4.60008 Biomass Protein [cytosol] + 0.100827 Biomass DNA [cytosol] + 0.530238 Biomass RNA [cytosol] + 0.025228 Biomass Peptidoglycan [periplasm] + 0.025228 Biomass LPS [cytosol] + 0.157195 Biomass Lipid [cytosol] + 0.0684302 Biomass Soluble Pool [cytosol] + 0.232742 Biomass Ion [cytosol] + 0.0109472 Biomass Pigment [cytosol] + 16.8801 ATP [cytosol] + 12.28 H2O [cytosol] → 16.8801 ADP [cytosol] + 16.8801 H+ [cytosol] + 16.8725 Phosphate [cytosol]

3. BiomassHetero
   4.60008 Biomass Protein [cytosol] + 0.100827 Biomass DNA [cytosol] + 0.530238 Biomass RNA [cytosol] + 0.025228 Biomass Peptidoglycan [periplasm] + 0.025228 Biomass LPS [cytosol] + 0.157195 Biomass Lipid [cytosol] + 0.0684302 Biomass Soluble Pool [cytosol] + 0.232742 Biomass Ion [cytosol] + 0.0109472 Biomass Pigment [cytosol] + 17.7001 ATP [cytosol] + 13.1 H2O [cytosol] → 17.7001 ADP [cytosol] + 17.7001 H+ [cytosol] + 17.6925 Phosphate [cytosol]

4. BiomassAuto
   4.60008 Biomass Protein [cytosol] + 0.100827 Biomass DNA [cytosol] + 0.530238 Biomass RNA [cytosol] + 0.025228 Biomass Peptidoglycan [periplasm] + 0.025228 Biomass LPS [cytosol] + 0.157195 Biomass Lipid [cytosol] + 0.0684302 Biomass Soluble Pool [cytosol] + 0.232742 Biomass Ion [cytosol] + 0.0109472 Biomass Pigment [cytosol] + 0.21031 Biomass Glycogen [cytosol] + 31.8401 ATP [cytosol] + 27.24 H2O [cytosol] → 31.8401 ADP [cytosol] + 31.8401 H+ [cytosol] + 31.8325 Phosphate [cytosol]

5. BiomassGlycogen
   Glycogen → Biomass Glycogen  (cytosol)

6. DNA (cytosine-5-)-methyltransferase (DNAMT_syn)
   S-Adenosyl-L-methionine + DNA → H+ + S-Adenosyl-L-homocysteine + DNA 5-methylcytosine  (cytosol)

7. hydroxypyruvate reductase (NADH) (HPYRR2_syn)
   H+ + Nicotinamide adenine dinucleotide - reduced + Hydroxypyruvate → Nicotinamide adenine dinucleotide + (R)-Glycerate  (cytosol)

8. aldehyde dehydrogenase (acetaldehyde, NAD) (ALDD2xr)
   Nicotinamide adenine dinucleotide + H2O + Acetaldehyde ⇌ 2 H+ + Nicotinamide adenine dinucleotide - reduced + Acetate  (cytosol)

9. ornithine transacetylase reversible (ORNTACr)
   L-Glutamate + N2-Acetyl-L-ornithine ⇌ N-Acetyl-L-glutamate + Ornithine  (cytosol)

10. MNXR6118
   dTDPglucose ⇌ dTDPgalactose  (cytosol)

11. MNXR33817
   CTP + D-Glucose 1-phosphate + H+ → CDPglucose + Diphosphate  (cytosol)

12. acetohydroxy acid isomeroreductase (KARA1i)
   H+ + Nicotinamide adenine dinucleotide phosphate - reduced + (S)-2-Acetolactate → Nicotinamide adenine dinucleotide phosphate + (R)-2,3-Dihydroxy-3-methylbutanoate  (cytosol)

13. acetyl-CoA carboxylase, reversible reaction (ACCOACr)
   ATP + Acetyl-CoA + Bicarbonate ⇌ ADP + H+ + Malonyl-CoA + Phosphate  (cytosol)

14. BiomassSolubleP
   0.309673 Chlorophyll a + 0.0032588 5-Methyltetrahydrofolate + 0.000782257 Undecaprenyl diphosphate + 0.0985574 Spermidine + 0.0240303 Phylloquinone + 0.00143602 Succinyl-CoA + 0.00326318 5,10-Methylenetetrahydrofolate + 0.0032588 Reduced glutathione + 0.0032588 Heme O + 0.0032588 Heme A + 0.00326362 Protoheme + 0.00326318 Flavin adenine dinucleotide oxidized + 0.0032588 S-Adenosyl-L-methionine + 0.000652738 Nicotinamide adenine dinucleotide - reduced + 0.0261098 Nicotinamide adenine dinucleotide + 0.0048955 Nicotinamide adenine dinucleotide phosphate - reduced + 0.00163188 Nicotinamide adenine dinucleotide phosphate + 0.00407715 Acetyl-CoA + 0.000456918 Malonyl-CoA + 0.00244775 Coenzyme A + 0.00326362 Riboflavin + 0.0032588 Adenosylcobalamin + 0.486189 Putrescine + 0.0032588 10-Formyltetrahydrofolate + 0.00326362 5,6,7,8-Tetrahydrofolate + 0.0032588 chorismate → Biomass Soluble Pool  (cytosol)

15. B-ketotiolase (BKTIO_syn)
   2 Acetyl-CoA → Acetoacetyl-CoA + Coenzyme A  (cytosol)

16. thiamine-phosphate kinase (TMPKr)
   ATP + Thiamin monophosphate ⇌ ADP + Thiamine diphosphate  (cytosol)

17. MNXR7081
   5-Guanidino-2-oxopentanoate → 4-Guanidinobutanal + CO2  (cytosol)

18. 1-(5-phosphoribosyl)-5-[(5-phosphoribosylamino)methylideneamino)imidazole-4-carboxamide isomerase (irreversible) (PRMICIi)
   1-(5-Phosphoribosyl)-5-[(5-phosphoribosylamino)methylideneamino]imidazole-4-carboxamide → 5-[(5-phospho-1-deoxyribulos-1-ylamino)methylideneamino]-1-(5-phosphoribosyl)imidazole-4-carboxamide  (cytosol)

19. ferredoxin_thioredoxin reductase (FTR), EC 1.8.7.2
   2 H+ + 2 Reduced ferredoxin + Oxidized thioredoxin → 2 Oxidized ferredoxin + Reduced thioredoxin  (cytosol)

20. 23BDD
   R-Acetoin + Nicotinamide adenine dinucleotide phosphate - reduced + H+ ⇌ Nicotinamide adenine dinucleotide phosphate + butane-2,3-diol  (cytosol)

21. ketol-acid reductoisomerase (2-Aceto-2-hydroxybutanoate) (KARA2i)
   H+ + Nicotinamide adenine dinucleotide phosphate - reduced + (S)-2-Aceto-2-hydroxybutanoate → Nicotinamide adenine dinucleotide phosphate + (R)-2,3-Dihydroxy-3-methylpentanoate  (cytosol)

22. MNXR15637
   5,10-Methenyltetrahydrofolate + N1-(5-Phospho-D-ribosyl)glycinamide + H2O → 2 H+ + 5,6,7,8-Tetrahydrofolate + N2-Formyl-N1-(5-phospho-D-ribosyl)glycinamide  (cytosol)

23. MNXR33992
   H2O + L-Glutamate + H+ + 2,3,4,5-Tetrahydrodipicolinate → LL-2,6-Diaminoheptanedioate + 2-Oxoglutarate  (cytosol)

24. ACONT1
   Citrate ⇌ H2O + cis-Aconitate  (cytosol)

25. ACONT2
   cis-Aconitate + H2O ⇌ Isocitrate  (cytosol)

26. shikimate dehydrogenase (SHK3D)
   H+ + Nicotinamide adenine dinucleotide phosphate - reduced + 3-Dehydroshikimate → Nicotinamide adenine dinucleotide phosphate + Shikimate  (cytosol)

27. Glycolate oxidase (nadh) (GLYCTO_syn)
   Nicotinamide adenine dinucleotide + Glycolate → H+ + Nicotinamide adenine dinucleotide - reduced + Glyoxylate  (cytosol)

28. serine-glyoxilate aminotransferase(2) (SPT_syn2)
   L-Alanine + Glyoxylate ⇌ Pyruvate + Glycine  (cytosol)

29. BiomassProtein
   0.0849442 L-Alanine + 0.050423 L-Arginine + 0.0405602 L-Asparagine + 0.050323 L-Aspartate + 0.00996374 L-Cysteine + 0.0556556 L-Glutamine + 0.0605881 L-Glutamate + 0.0738726 Glycine + 0.018619 L-Histidine + 0.0628011 L-Isoleucine + 0.114131 L-Leucine + 0.0418688 L-Lysine + 0.0196255 L-Methionine + 0.040158 L-Phenylalanine + 0.0513274 L-Proline + 0.0580707 L-Serine + 0.0549512 L-Threonine + 0.0154991 L-Tryptophan + 0.0291865 L-Tyrosine + 0.0674315 L-Valine + 4.32 ATP + 4.32 H2O → 4.32 ADP + 4.32 Phosphate + 4.32 H+ + Biomass Protein  (cytosol)

30. L-alanine dehydrogenase (ALAD_syn)
   H+ + Nicotinamide adenine dinucleotide - reduced + Pyruvate + Ammonium → Nicotinamide adenine dinucleotide + H2O + L-Alanine  (cytosol)

31. Acetyl-CoA ACP transacylase (ACOATA_syn)
   acyl carrier protein + Acetyl-CoA ⇌ Coenzyme A + Acetyl-ACP  (cytosol)

32. Glucose-6-phosphate isomerase (2) (PGI2)
   D-Glucose 6-phosphate ⇌ D-Fructose 6-phosphate  (cytosol)

33. protochlorophyllide oxidoreductase (POR)
   H+ + Nicotinamide adenine dinucleotide phosphate - reduced + Protochlorophyllide → Nicotinamide adenine dinucleotide phosphate + Chlorophyllide a  (cytosol)

34. BiomassIon
   0.726986 potassium + 0.0488094 Ammonium + 0.0325395 magnesium + 0.0193863 Calcium + 0.0292857 Fe2+ + 0.0292857 Fe3+ + 0.0129242 Cu2+ + 0.0130144 Mn2+ + 0.0130157 Molybdate + 0.0130157 Co2+ + 0.0129242 Zinc + 0.0162712 Sulfate + 0.0162712 Phosphate + 0.0162712 Sodium → Biomass Ion  (cytosol)

35. dihydoorotic acid dehydrogenase (DHORD)
   O2 + (S)-Dihydroorotate ⇌ Hydrogen peroxide + Orotate  (cytosol)

36. threonine-phosphate synthase (THRPS)
   ATP + L-Threonine → ADP + H+ + L-Threonine O-3-phosphate  (cytosol)

37. 3-phosphoshikimate 1-carboxyvinyltransferase, irreversible (PSCVTi)
   Phosphoenolpyruvate + Shikimate 5-phosphate → Phosphate + 5-O-(1-Carboxyvinyl)-3-phosphoshikimate  (cytosol)

38. BiomassDNA
   0.260952 dATP + 0.23825 dCTP + 0.238944 dGTP + 0.261854 dTTP + 3.36 ATP + 3.36 H2O → 3.36 ADP + 3.36 Phosphate + 3.36 H+ + Diphosphate + Biomass DNA  (cytosol)

39. L-Arginine deiminase (ARGD)
   H2O + L-Arginine → Ammonium + L-Citrulline  (cytosol)

40. BiomassRNA
   2.66686 ATP + 0.259035 UTP + 0.234046 CTP + 0.250058 GTP + 2.41 H2O → 2.41 ADP + 2.41 Phosphate + 2.41 H+ + Diphosphate + Biomass RNA  (cytosol)

41. O-Acetyl-L-homoserine acetate-lyase (adding methanethiol) (METACH)
   Hydrogen sulfide + O Acetyl L homoserine → H+ + Acetate + L-Homocysteine  (cytosol)

42. BiomassLPS
   Lipid A Disaccharide → Biomass LPS  (cytosol)

43. 3-hydroxyisobutyrate dehydrogenase (HIBD_syn)
   Nicotinamide adenine dinucleotide + 3-Hydroxy-2-methylpropanoate → H+ + Nicotinamide adenine dinucleotide - reduced + (S)-Methylmalonate semialdehyde  (cytosol)

44. BiomassPigment
   0.147453 gamma-Carotene + 0.31261 beta-Carotene + 0.265419 Zeaxanthin + 0.230031 Echinenone + 0.00132253 gamma-Tocopherol + 0.0240463 alpha-Tocopherol + 0.0204399 delta-Tocopherol + 0.00132253 beta-Tocopherol → Biomass Pigment  (cytosol)

45. deoxyadenylate kinase (ADK_syn)
   ATP + dAMP ⇌ ADP + dADP  (cytosol)

46. glyceraldehyde-3-phosphate dehydrogenase (GAPDi)
   Nicotinamide adenine dinucleotide + Phosphate + Glyceraldehyde 3-phosphate → H+ + Nicotinamide adenine dinucleotide - reduced + 3-Phospho-D-glyceroyl phosphate  (cytosol)

47. dethiobiotin synthase (DBTSr)
   ATP + CO2 + 7,8-Diaminononanoate ⇌ ADP + 3 H+ + Phosphate + Dethiobiotin  (cytosol)